One subsystem of Zea_mays_SEED_model (pascalschlaepferprivate/fba_model_tests), a genome-scale metabolic model of Zea mays: 21 reactions and 36 genes.
The model file names no subsystems; reactions are grouped by the subsystem or pathway that their identifiers have in BiGG, VMH, KEGG or MetaCyc, so a group may be only a fragment of its pathway.

reaction | equation | compartment | EC | gene rule | PMID
L-Alanine:2-oxoglutarate aminotransferase | 2-Oxoglutarate + L-Alanine ⇌ Pyruvate + L-Glutamate | mitochondria_0 | 2.6.1.2 | GRMZM2G088064 or LOC100280822 or GRMZM2G120563 or LOC100384793 or LOC100279149 or GRMZM5G840582 | -
L-Alanine:glyoxylate aminotransferase | L-Alanine + Glyoxalate ⇌ Pyruvate + Glycine | mitochondria_0 | 2.6.1.44 | GRMZM2G119511 or LOC100274974 or LOC103645133 or GRMZM2G120563 or GRMZM5G840582 or LOC100384690 or LOC103631778 or LOC103645124 or LOC100279249 | -
L-Glutamate:ammonia ligase (ADP-forming) | ATP + NH3 + L-Glutamate → ADP + Phosphate + L-Glutamine + H+ | mitochondria_0 | 6.3.1.2 | LOC542214 or LOC542520 or LOC542215 or GRMZM2G098290 or LOC542400 or LOC542401 | -
L-Aspartate:2-oxoglutarate aminotransferase | 2-Oxoglutarate + L-Aspartate ⇌ L-Glutamate + Oxaloacetate | mitochondria_0 | 2.6.1.1 | LOC100274472 or LOC100273311 or LOC100282625 or LOC100276531 or LOC100274119 | -
1 pyrroline 5 carboxylate dehydrogenase m0 | 2 H2O + NAD + 1-Pyrroline-5-carboxylate ⇌ NADH + L-Glutamate + H+ | mitochondria_0 | 1.5.1.12 | GRMZM2G090087 | -
L-Alanine:2-oxoglutarate aminotransferase | 2-Oxoglutarate + L-Alanine ⇌ Pyruvate + L-Glutamate | peroxisome_0 | 2.6.1.2 | GRMZM2G088064 or GRMZM2G120563 or LOC100280822 or LOC100384793 or LOC100279149 or GRMZM5G840582 | -
L-Alanine:glyoxylate aminotransferase | L-Alanine + Glyoxalate ⇌ Pyruvate + Glycine | peroxisome_0 | 2.6.1.44 | LOC100279249 or GRMZM5G840582 or LOC103645124 or LOC100384690 or LOC103631778 or LOC103645133 or GRMZM2G120563 or LOC100274974 or GRMZM2G119511 | -
L-Aspartate:2-oxoglutarate aminotransferase | 2-Oxoglutarate + L-Aspartate ⇌ L-Glutamate + Oxaloacetate | peroxisome_0 | 2.6.1.1 | LOC100274472 or LOC100274119 or LOC100276531 or LOC100273311 or LOC100282625 | -
L-Alanine:glyoxylate aminotransferase | L-Alanine + Glyoxalate ⇌ Pyruvate + Glycine | stroma_0 | 2.6.1.44 | LOC100279249 or GRMZM5G840582 or LOC100384690 or LOC103645124 or LOC103631778 or GRMZM2G119511 or LOC103645133 or GRMZM2G120563 or LOC100274974 | -
L-Alanine:2-oxoglutarate aminotransferase | 2-Oxoglutarate + L-Alanine ⇌ Pyruvate + L-Glutamate | stroma_0 | 2.6.1.2 | GRMZM2G120563 or LOC100280822 or LOC100384793 or GRMZM5G840582 or LOC100279149 or GRMZM2G088064 | -
L-glutamate:NAD+ oxidoreductase (transaminating) | NAD + 2 L-Glutamate ⇌ NADH + 2-Oxoglutarate + L-Glutamine + H+ | stroma_0 | 1.4.1.14 | LOC103651348 or LOC103636185 or LOC103630705 | -
L-Aspartate:2-oxoglutarate aminotransferase | 2-Oxoglutarate + L-Aspartate ⇌ L-Glutamate + Oxaloacetate | stroma_0 | 2.6.1.1 | LOC100273311 or LOC100282625 or LOC100274119 or LOC100276531 or LOC100274472 | -
L-Glutamate:ammonia ligase (ADP-forming) | ATP + NH3 + L-Glutamate → ADP + Phosphate + L-Glutamine + H+ | stroma_0 | 6.3.1.2 | LOC542214 or LOC542520 or LOC542215 or GRMZM2G098290 or LOC542400 or LOC542401 | -
L-Citrulline:L-aspartate ligase (AMP-forming) | ATP + L-Aspartate + Citrulline → PPi + AMP + 2 H+ + L-Argininosuccinate | stroma_0 | 6.3.4.5 | LOC100274106 | -
2 Nomega L argininosuccinate arginine lyase fumarate forming d0 | L-Argininosuccinate ⇌ L-Arginine + Fumarate | stroma_0 | 4.3.2.1 | LOC100191977 | -
L-Glutamate:NADP+ oxidoreductase (deaminating) | H2O + NADP + L-Glutamate ⇌ NADPH + NH3 + 2-Oxoglutarate + H+ | cytosol_0 | 1.4.1.3, 1.4.1.4 | LOC100502380 | -
L-Alanine:2-oxoglutarate aminotransferase | 2-Oxoglutarate + L-Alanine ⇌ Pyruvate + L-Glutamate | cytosol_0 | 2.6.1.2 | GRMZM2G088064 or LOC100279149 or GRMZM5G840582 or GRMZM2G120563 or LOC100280822 or LOC100384793 | -
L-Glutamate:ammonia ligase (ADP-forming) | ATP + NH3 + L-Glutamate → ADP + Phosphate + L-Glutamine + H+ | cytosol_0 | 6.3.1.2 | LOC542400 or LOC542401 or LOC542215 or LOC542520 or LOC542214 or GRMZM2G098290 | -
L-Glutamine amidohydrolase | H2O + L-Glutamine → NH3 + L-Glutamate | cytosol_0 | 3.5.1.2, 3.5.1.38, 6.3.5.4 | LOC100501566 | -
L-Aspartate:2-oxoglutarate aminotransferase | 2-Oxoglutarate + L-Aspartate ⇌ L-Glutamate + Oxaloacetate | cytosol_0 | 2.6.1.1 | LOC100276531 or LOC100274119 or LOC100282625 or LOC100273311 or LOC100274472 | -
L-aspartate:L-glutamine amido-ligase (AMP-forming) | H2O + ATP + L-Aspartate + L-Glutamine → PPi + AMP + L-Glutamate + 2 H+ + L-Asparagine | cytosol_0 | 6.3.5.4 | LOC542435 or LOC100192349 or LOC100192350 or LOC100192351 | -

Subsystem: Alanine, aspartate and glutamate metabolism